One subsystem of KBase model GCF_000300455.3, a genome-scale metabolic model of Kosakonia sacchari SP1: 13 reactions and 23 genes.
The model file names no subsystems; reactions are grouped by the subsystem or pathway that their identifiers have in BiGG, VMH, KEGG or MetaCyc, so a group may be only a fragment of its pathway.

reaction | equation | compartment | EC | gene rule | PMID
(3R)-3-Hydroxybutanoyl-CoA hydro-lyase | (R)-3-Hydroxybutanoyl-CoA ⇌ H2O + Crotonyl-CoA | cytosol | 4.2.1.55 | C813_RS35480 | -
(R)-Glycerate:NAD+ oxidoreductase | NAD + Glycerate ⇌ NADH + H+ + Tartronate semialdehyde | cytosol | 1.1.1.60 | garR | -
(R)-Glycerate:NADP+ oxidoreductase | NADP + Glycerate ⇌ NADPH + H+ + Tartronate semialdehyde | cytosol | 1.1.1.60 | garR | -
isocitrate glyoxylate-lyase (succinate-forming) | Isocitrate ⇌ Succinate + Glyoxalate | cytosol | 4.1.3.1 | aceA | -
aldehyde dehydrogenase (glyoxylate, NAD) | H2O + NAD + Glyoxalate ⇌ NADH + 2 H+ + Oxalate | cytosol | - | C813_RS35065 and exaC | -
4-hydroxy-2-oxoglutarate glyoxylate-lyase (pyruvate-forming) | 4-Hydroxy-2-oxoglutarate ⇌ Pyruvate + Glyoxalate | cytosol | 4.1.3.16, 4.1.3.42 | kdgA and dagF | -
glycolaldehyde:NAD+ oxidoreductase | H2O + NAD + Glycolaldehyde → NADH + 2 H+ + Glycolate | cytosol | 1.2.1.21 | aldA | -
Glycolate:NAD+ oxidoreductase | NAD + Glycolate → NADH + Glyoxalate + H+ | cytosol | 1.1.1.26, 1.1.1.29, 1.1.99.14 | - | -
(R)-3-Hydroxybutanoyl-CoA:NADP+ oxidoreductase | NADP + (R)-3-Hydroxybutanoyl-CoA ⇌ NADPH + H+ + Acetoacetyl-CoA | cytosol | 1.1.1.36 | phbB | -
hydrogen-peroxide:hydrogen-peroxide oxidoreductase | 2 H2O2 → 2 H2O + O2 | cytosol | 1.11.1.21, 1.11.1.6 | katE and katG and C813_RS34195 | -
10-Formyltetrahydrofolate amidohydrolase | H2O + 10-Formyltetrahydrofolate → Formate + H+ + Tetrahydrofolate | cytosol | 3.5.1.10 | purU | -
Formate:NAD+ oxidoreductase | NAD + Formate → NADH + CO2 | cytosol | 1.17.1.9, 1.2.1.2 | (fdnI and fdnI) or (fdnG and fdnG and C813_RS34575) or (fdxH and fdxH) or C813_RS34120 or fdhF or (C813_RS45755 and fdnG) or fdoI or fdxH or fdhD | -
2-Phosphoglycolate phosphohydrolase | H2O + 2-Phosphoglycolate → Phosphate + Glycolate | cytosol | 3.1.3.18 | gph | -

Subsystem: Glyoxylate and dicarboxylate metabolism